One subsystem of 1123523.3 (emmamglass/PATHGENN), a genome-scale metabolic model of Staphylococcus aureus subsp. aureus 11819-97: 8 reactions and 10 genes.
The model file names no subsystems; reactions are grouped by the subsystem or pathway that their identifiers have in BiGG, VMH, KEGG or MetaCyc, so a group may be only a fragment of its pathway.
The model names genes by KEGG entries, such as suz:MS7_0218. These are probably homologs, not this organism's own genes.

1. 3-hydroxypimeloyl-CoA:NAD+ oxidoreductase, EC 1.1.1.259
   3-Hydroxypimelyl-CoA + NAD ⇌ 3-Ketopimelyl-CoA + NADH + H+  (cytosol)
   Genes: suz:MS7_0218

2. dicarboxylate 3oxoacyl-coa thiolase (c7:0), EC 2.3.1.-
   CoA + 3-Ketopimelyl-CoA ⇌ Glutaryl-CoA + Acetyl-CoA  (cytosol)
   Genes: sau:SA0223

3. 4-Carboxymethylbut-3-en-4-olide enol-lactonohydrolase, EC 3.1.1.24
   3-oxoadipate-enol-lactone + H2O ⇌ 3-Oxoadipate + H+  (cytosol)
   Genes: sscu:CEP64_11260 or pgq:FK545_10920 or pyg:AWM70_15485

4. 2,3-dihydroxybenzenesulfonate 2,3-dioxygenase, EC 1.13.11.2
   3-Sulfocatechol + H2O + O2 → 2-Hydroxymuconate + 2 H+ + Sulfite  (cytosol)
   Genes: sam:MW1077 or suz:MS7_2528

5. 4-oxalocrotonate tautomerase, EC 5.3.2.-, 5.3.2.6
   2-Hydroxymuconate ⇌ 4-Oxalocrotonate  (cytosol)
   Genes: sau:SAS044

6. 2-Hydroxy-4-oxobutane-1,2,4-tricarboxylate 2,3-hydro-lyase, EC 4.2.1.83
   4-Carboxy-4-hydroxy-2-oxoadipate ⇌ 4-Oxalomesaconate + H2O  (cytosol)
   Genes: mse:Msed_1056

7. 2,3-Dihydroxybenzoate carboxy-lyase, EC 4.1.1.46
   2,3-Dihydroxybenzoate + H+ → CO2 + Catechol  (cytosol)
   Genes: psin:CAK95_14285

8. Catechol:oxygen 2,3-oxidoreductase(decyclizing), EC 1.13.11.2
   Catechol + O2 → 2-Hydroxymuconic semialdehyde + H+  (cytosol)
   Genes: sam:MW1077 or suz:MS7_2528

Genes: suz:MS7_0218, sscu:CEP64_11260, pgq:FK545_10920, pyg:AWM70_15485, sau:SA0223, sam:MW1077, suz:MS7_2528, mse:Msed_1056, sau:SAS044, psin:CAK95_14285

Subsystem: Benzoate degradation